AGORA2 Rothia dentocariosa ATCC 17931: Pyrimidine catabolism
Organism: Rothia dentocariosa ATCC 17931
3 reactions and 3 genes.

reaction | equation | compartment | EC | gene rule | PMID
CYTD: Cytidine Deaminase | Cytidine + H2O + H+ => Ammonium + Uridine | cytosol | 3.5.4.5 | g.3274.peg.710 | -
DCYTD: Deoxycytidine Deaminase | Deoxycytidine + H2O + H+ => Deoxyuridine + Ammonium | cytosol | 3.5.4.5 | g.3274.peg.710 | -
DUTPDP: DUTP Diphosphatase | dUTP + H2O => dUMP + H+ + Diphosphate | cytosol | 3.6.1.-, 3.6.1.23, 3.6.1.9 | g.3274.peg.727 or g.3274.peg.1349 | -